Pyruvate metabolism in Facklamia hominis CCUG 36813
Subsystem of AGORA2 Facklamia hominis CCUG 36813, a genome-scale metabolic model of Facklamia hominis CCUG 36813, version 2.01. It holds 8 reactions and 10 genes.

reaction | equation | compartment | EC | gene rule | PMID
AACGLYDH: aldehyde dehydrogenase (aminoacetaldehyde, nad[c]) | Aminoacetaldehyde + H2O + NAD+ ⇌ Glycine + 2 H+ + NADH | cytosol | 1.2.1.3 | HMPREF9706_RS07990 | -
ACKr: acetate kinase | Acetate + ATP ⇌ Acetyl phosphate + ADP | cytosol | 2.7.2.1 | HMPREF9706_RS00640 | -
PTAr: phosphotransacetylase | Acetyl-CoA + phosphate ⇌ Acetyl phosphate + CoA | cytosol | 2.3.1.8 | pta | -
DHAPT: Dihydroxyacetone phosphotransferase | glycerone + Phosphoenolpyruvate → Dihydroxyacetone phosphate + Pyruvate | cytosol | 2.7.1.121 | HMPREF9706_RS03990 | -
PFL: pyruvate formate lyase | CoA + Pyruvate → Acetyl-CoA + Formate | cytosol | 2.3.1.54 | pflB or pflA | -
ME2: Malic Enzyme (NADP) | L-malate + NADP+ → CO2 + NADPH + Pyruvate | cytosol | 1.1.1.40 | HMPREF9706_RS06720 | -
GLYOX: Hydroxyacylglutathione Hydrolase | H2O + (R)-S-lactoylglutathionate(1-) → Reduced glutathione + H+ + D-lactate | cytosol | 3.1.2.6 | HMPREF9706_RS05380 or gloB | -
LGTHL: Lactoylglutathione Lyase | Reduced glutathione + methylglyoxal → (R)-S-lactoylglutathionate(1-) | cytosol | 4.4.1.5 | gloA | -